Alternate Carbon and Nitrogen source, Dipeptide Metabolism in an organism or community that the file does not name
Subsystem of P3_G8 (Mvgnu/glyclact), a genome-scale metabolic model of an organism or community that the file does not name. It holds 14 reactions and 1 gene.
The model file names no subsystems; reactions are grouped by the subsystem or pathway that their identifiers have in BiGG, VMH, KEGG or MetaCyc, so a group may be only a fragment of its pathway.

reaction | equation | compartment | EC | gene rule | PMID
1 Pyrroline 2 carboxylate cyclation | 5-Amino-2-oxopentanoate <=> 1-Pyrroline-2-carboxylate + H2O + H+ | cytosol | - | none (spontaneous) | -
Aminopeptidase  Ala His | L alaninylhistidine + H2O => L-Alanine + L-Histidine | cytosol | - | MAJGOJGM_01247 | -
Aminopeptidase  Ala Leu | L alaninylleucine + H2O => L-Alanine + L-Leucine | cytosol | - | MAJGOJGM_01247 | -
Hydrolysis of Leucylleucine in the small intestine for cellular uptake | H2O + Leucylleucine <=> 2 L-Leucine | cytosol | 3.4.13 | MAJGOJGM_01247 | -
Aminopeptidase  Ala Thr | L alaninylthreonine + H2O => L-Alanine + L-Threonine | cytosol | - | MAJGOJGM_01247 | -
Aminopeptidase  Ala Trp | L alaninyltryptophan + H2O => L-Alanine + L-Tryptophan | cytosol | - | MAJGOJGM_01247 | -
Aminopeptidase  Gly Gln | L glycinylglutamine + H2O => L-Glutamine + Glycine | cytosol | - | MAJGOJGM_01247 | -
Aminopeptidase  Gly Glu | L glycinylglutamate + H2O => L-Glutamate + Glycine | cytosol | - | MAJGOJGM_01247 | -
Aminopeptidase  Gly Met | L Glycinylmethionine + H2O => Glycine + L-Methionine | cytosol | - | MAJGOJGM_01247 | -
Aminopeptidase  Gly Ser | L glycinylserine + H2O => Glycine + L-Serine | cytosol | - | MAJGOJGM_01247 | -
Aminopeptidase  His Gly | H2O + L histidinylglycine => Glycine + L-Histidine | cytosol | - | MAJGOJGM_01247 | -
Aminopeptidase  His His | H2O + L histidinylhistidine => 2 L-Histidine | cytosol | - | MAJGOJGM_01247 | -
Hydrolysis of glycylycine for uptake | Glycylglycine + H2O => 2 Glycine | cytosol | - | MAJGOJGM_01247 | -
Hydrolysis of glycylphenylalanine | Glycylphenylalanine + H2O => Glycine + L-Phenylalanine | cytosol | 3.4.11.2 | MAJGOJGM_01247 | -